beta-Alanine metabolism in Alistipes shahii WAL 8301
Subsystem of . (ModelSEED/MicrobiomeNotebooks), a genome-scale metabolic model of Alistipes shahii WAL 8301. It holds 3 reactions and 4 genes.
The model file names no subsystems; reactions are grouped by the subsystem or pathway that their identifiers have in BiGG, VMH, KEGG or MetaCyc, so a group may be only a fragment of its pathway.

- L-Aspartate + H+ -> CO2 + beta-Alanine in the cytosol. L-aspartate 1-carboxy-lyase (beta-alanine-forming) (EC 4.1.1.11, 4.1.1.15), encoded by PBKEAC_03065.
- NADH + 2 H+ + beta-Alanine <-> H2O + NAD + 3-Aminopropanal in the cytosol. 3-aminopropanal:NAD+ oxidoreductase (EC 1.2.1.-, 1.2.1.19, 1.2.1.3), encoded by PBKEAC_07300 or PBKEAC_15750.
- ATP + beta-Alanine + Pantoate -> PPi + AMP + 2 H+ + PAN in the cytosol. (R)-Pantoate:beta-alanine ligase (AMP-forming) (EC 6.3.2.1), encoded by PBKEAC_03060.

Genes: PBKEAC_03065, PBKEAC_07300, PBKEAC_15750, PBKEAC_03060